Cutin, suberine and wax biosynthesis - Marinobacter nauticus VT8
KEGG pathway maq00073
Organism: Marinobacter nauticus VT8 (Prokaryotes > Bacteria > other Gammaproteobacteria > Marinobacter)
Projected from a reference pathway through KEGG orthologs, so not all of it need apply to this organism.
Class: Metabolism > Lipid metabolism

## Reactions
  Long-chain acyl-CoA + Primary alcohol => Wax ester. Long-chain acyl-CoA + Long-chain alcohol <=> CoA + Wax ester (R13459, EC 2.3.1.75). Catalysed by wax synthase / diacylglycerol O-acyltransferase: Maqu_0168, Maqu_0851, Maqu_3067, Maqu_3371, Maqu_3411.
  Long-chain acyl-CoA => Long-chain alcohol. Long-chain acyl-CoA + 2 NADPH + 2 H+ <=> Long-chain alcohol + 2 NADP+ + CoA (R10104, EC 1.2.1.84). Catalysed by alcohol-forming fatty acyl-CoA reductase: Maqu_2220; alcohol-forming fatty acyl-CoA reductase: Maqu_2507.
